A KEGG organism pathway
Organism: Bacillus sp. KICET-3 (Prokaryotes > Bacteria > Bacilli > Bacillus)
Derived from the reference map by orthology, which does not show that the pathway is active here.
Only part of this genome's gene assignments is listed here.

Reactions
  NADP+ => NADPH. Isocitrate + NADP+ <=> 2-Oxoglutarate + CO2 + NADPH + H+ (R00267, EC 1.1.1.42). Catalysed by isocitrate dehydrogenase: icd (R5H20_17255).
  NADP+ => NADPH. 6-Phospho-D-gluconate + NADP+ <=> D-Ribulose 5-phosphate + CO2 + NADPH + H+ (R01528, EC 1.1.1.44). Catalysed by 6-phosphogluconate dehydrogenase: gndA (R5H20_14610).
  NADP+ => NADPH. beta-D-Glucose 6-phosphate + NADP+ <=> D-Glucono-1,5-lactone 6-phosphate + NADPH + H+ (R02736, EC 1.1.1.363, 1.1.1.49). Catalysed by glucose-6-phosphate 1-dehydrogenase: zwf (R5H20_14555).

Name of this pathway: Glutathione metabolism - Bacillus sp. KICET-3
KEGG pathway bakc00480
Class: Metabolism > Metabolism of other amino acids
